Dioxin degradation in Enterococcus faecium DO
Subsystem of Path2Models BMID000000142785, a genome-scale metabolic model of Enterococcus faecium DO. It holds 2 reactions and 4 genes.
The model assigns no subsystems; reactions are grouped by the KEGG pathway of their KEGG reaction, so a group may be only a fragment of its pathway. Arrows are two-way because the pipeline did not curate directions.

- H(+) + NADH(2-) + acetyl-CoA(4-) <-> CoA + acetaldehyde + NAD(+) in the intracellular. acetaldehyde:NAD+ oxidoreductase (CoA-acetylating) (EC 1.2.1.10), encoded by HMPREF0351_10204 or MetaCyc_GAK_84_MONOMER.
- (3E)-2-oxohex-3-enedioate <-> (3E)-2-oxohex-3-enedioate in the intracellular. R03966 (EC 5.3.2.-, 5.3.2.6), encoded by HMPREF0351_10991 or MetaCyc_GAK_1734_MONOMER.